# 1-Acyl-sn-glycero-3-phosphoethanolamine (N-C12:0) metabolism (SMP0697947)

Organism: Klebsiella aerogenes
Category: Metabolite Pathway / Metabolic
Propagated by homology from SMP0652505

## Summary
The metabolism of 1-Acyl-sn-glycero-3-phosphoethanolamine compounds represents a tightly coordinated sequence of biosynthetic and degradative processes that connect lipid metabolism with central carbon pathways such as glycolysis. The pathway typically begins with the formation of glycerol 3-phosphate, generated through the NADPH-dependent reduction of dihydroxyacetone phosphate (DHAP) by glycerol-3-phosphate dehydrogenase, linking the lipid pathway to glycolytic intermediates. This glycerol 3-phosphate then serves as a foundational scaffold for phospholipid biosynthesis. In the first acylation step, glycerol-3-phosphate acyltransferase transfers an acyl group from a corresponding acyl-CoA (such as lauroyl-, myristoyl-, or palmitoyl-CoA) to the sn-1 position, producing a lysophosphatidic acid (LysoPA) species. A second acyl chain, typically unsaturated, is added at the sn-2 position by 1-acylglycerol-3-phosphate O-acyltransferase, forming a fully acylated phosphatidic acid (PA). This PA is then activated by CDP-diglyceride synthetase using cytidine triphosphate (CTP) to yield CDP-diacylglycerol (CDP-DG), a key intermediate in the biosynthesis of phospholipids. Through the action of phosphatidylserine synthase, L-serine is incorporated to form phosphatidylserine (PS), which is subsequently decarboxylated by phosphatidylserine decarboxylase to produce phosphatidylethanolamine (PE). This PE can then undergo N-acylation of its ethanolamine headgroup, catalyzed by phospholipase A1, which transfers an additional acyl group (often saturated) from an acyl-CoA to form 1-Acyl-sn-glycero-3-phosphoethanolamine (N-acyl-PE). At this point, the N-acyl-PE molecule may function as a membrane-associated signaling or structural lipid. However, it can also be routed back into central metabolism. Glycerophosphoryl diester phosphodiesterase hydrolyzes the compound to yield 1-acyl-sn-glycerol 3-phosphate, ethanolamine, and a proton. The liberated ethanolamine is further catabolized by ethanolamine ammonia-lyase, which converts it into acetaldehyde and ammonia. Acetaldehyde is then oxidized by acetaldehyde dehydrogenase in the presence of NAD⁺ and Coenzyme A to form acetyl-CoA, a core metabolic intermediate that feeds directly into the TCA cycle or glycolysis via the acetyl-CoA.